One subsystem of AGORA2 Klebsiella pneumoniae VAKPC254, a genome-scale metabolic model of Klebsiella pneumoniae VAKPC254, version 2.01: 12 reactions and 13 genes.
Reactions are grouped by the subsystem they have in other AGORA2 strains.

1. N-Acetyl-D-galactosaminyl-(N-acetylneuraminyl)-D-galactosyl-D-glucosylceramide Hydrolase
   N-Acetyl-D-galactosaminyl-1,4-beta-N-acetylneuraminyl-2,3-alpha-D- galactosyl-1,4-beta-D-glucosylceramide + H2O ⇌ N-acetylneuraminate + GA2  (cytoplasm)
   Genes: HK37_RS08425 or HK37_RS07565 or HK37_RS17875 or WP_004151964.1 or WP_002912825.1

2. (N-Acetylneuraminyl)-D-galactosyl-D-glucosylceramide hydrolase
   beta-D-Galactosyl-1,4-beta-D-glucosylceramide + N-acetylneuraminate ⇌ alpha-N-acetylneuraminosyl-(2->3)-beta-D-galactosyl-(1->4)-beta-D-glucosylceramide(1-) + H2O  (cytoplasm)
   Genes: WP_004151964.1 or WP_002912825.1 or HK37_RS17875 or HK37_RS07565 or HK37_RS08425

3. beta-D-Galactosyl-1,4-beta-D-glucosylceramide galactohydrolase
   beta-D-Galactosyl-1,4-beta-D-glucosylceramide + H2O ⇌ D-Galactose + D-glucosyl-N-acylsphingosine  (cytoplasm)
   Genes: HK37_RS03090 or WP_002892001.1 or HK37_RS25065

4. beta-D-Galactosyl-1,4-beta-D-glucosylceramide galactohydrolase
   beta-D-Galactosyl-1,4-beta-D-glucosylceramide + H2O ⇌ beta D-Galactose + D-glucosyl-N-acylsphingosine  (cytoplasm)
   Genes: WP_002892001.1 or HK37_RS03090 or HK37_RS25065

5. Phosphatidate Phosphatase, EC 3.1.3.4
   ceramide 1-phosphate(2-) + H2O → N-acylsphingosine + phosphate  (cytoplasm)
   Genes: WP_002911505.1

6. Sphingomyelin Synthase (Homo Sapiens)
   N-acylsphingosine + Phosphatidylcholine → diglyceride + sphingomyelin betaine  (cytoplasm)
   Genes: WP_002921035.1
   MetaNetX MNXR104453

7. Sphingomyelin Phosphodiesterase, EC 3.1.4.12
   H2O + sphingomyelin betaine → choline phosphate(1-) + N-acylsphingosine + H+  (cytoplasm)
   Genes: HK37_RS22825 or WP_002886704.1

8. S-Adenosyl-L-Methionine:Phosphodimethylethanolamine N-Methyltransferase, EC 2.1.1.103
   Phosphodimethylethanolamine + S-Adenosyl-L-methionine ⇌ S-Adenosyl-L-homocysteine + choline phosphate(1-)  (cytoplasm)
   Genes: WP_004150429.1
   KEGG R06869; MetaNetX MNXR105386

9. S-Adenosyl-L-Methionine:Methylethanolamine Phosphate N-Methyltransferase, EC 2.1.1.103
   N-methylethanolaminium phosphate(1-) + S-Adenosyl-L-methionine ⇌ Phosphodimethylethanolamine + S-Adenosyl-L-homocysteine + 2 H+  (cytoplasm)
   Genes: WP_004150429.1
   KEGG R06868; MetaNetX MNXR105385

10. Phosphatidate Phosphatase, EC 3.1.3.4
   H2O + sphingosine 1-phosphate(1-) → phosphate + sphingosine(1+)  (cytoplasm)
   Genes: WP_002911505.1

11. Sialidase, Cytosol (Neu2)
   N-acetylneuraminosyl-D-galactosyl-N-acetyl-D-galactosaminyl-(N-acetylneuraminosyl)-D-galactosyl-D-glucosylceramide dianion + H2O → N-acetylneuraminate + ganglioside GM1  (cytoplasm)
   Genes: WP_002912825.1 or WP_004151964.1 or HK37_RS07565 or HK37_RS17875 or HK37_RS08425

12. 3-Sn-Phosphatidate Phosphohydrolase Sphingolipid Metabolism, EC 3.1.3.4
   H2O + (2S,3R)-2-azaniumyl-3-hydroxyoctadecyl phosphate → phosphate + sphinganine(1+)  (cytoplasm)
   Genes: WP_002911505.1

Genes: HK37_RS08425, HK37_RS07565, HK37_RS17875, WP_004151964.1, WP_002912825.1, HK37_RS03090, WP_002892001.1, HK37_RS25065, WP_002911505.1, HK37_RS22825, WP_002886704.1, WP_002921035.1, WP_004150429.1

Subsystem: Sphingolipid metabolism